One subsystem of 905011.0 (lanl/friendlyNets), a genome-scale metabolic model of uncultured Anaerotruncus sp.: 34 reactions and 24 genes.
The model file names no subsystems; reactions are grouped by the subsystem or pathway that their identifiers have in BiGG, VMH, KEGG or MetaCyc, so a group may be only a fragment of its pathway.

- Cob(I)yrinate diamide + ATP + H+ → Triphosphate + Adenosyl cobyrinate diamide in the cytosol. ATP:cob(I)yrinic acid-a,c-diamide Cobeta-adenosyltransferase (EC 2.5.1.17), encoded by SCJ69117.1.
- 4 H2O + 4 ATP + 4 L-Glutamine + Adenosyl cobyrinate diamide → 4 ADP + 4 Phosphate + 4 L-Glutamate + 4 H+ + Adenosylcobyric acid in the cytosol. adenosylcobyric acid synthase (glutamine-hydrolysing) (EC 6.3.5.10), encoded by SCJ48453.1.
- tRNA-Glu + ATP + L-Glutamate → L-Glutamyl-tRNA-Glu + PPi + AMP + H+ in the cytosol. L-Glutamate:tRNA(Glu) ligase (AMP-forming) (EC 6.1.1.17, 6.1.1.24), encoded by SCJ68932.1 or SCJ68932.1.
- NADPH + H+ + L-Glutamyl-tRNA-Glu ⇌ NADP + L-Glutamate1-semialdehyde + tRNA-Glu in the cytosol. L-glutamate-semialdehyde: NADP+ oxidoreductase(L-glutamyl-tRNA(Glu)-forming) (EC 1.2.1.70), encoded by SCJ48872.1.
- 5-Aminolevulinate ⇌ L-Glutamate1-semialdehyde in the cytosol. (S)-4-Amino-5-oxopentanoate 4,5-aminomutase (EC 5.4.3.8), encoded by SCJ48728.1.
- (R)-1-Aminopropan-2-yl phosphate + Adenosylcobyric acid + ATP → Adenosyl cobinamide phosphate + ADP + Phosphate + H+ in the cytosol. adenosylcobyric acid:(R)-1-aminopropan-2-yl phosphate ligase (EC 6.3.1.10), encoded by SCJ48520.1.
- GTP + Adenosyl cobinamide phosphate → PPi + H+ + Adenosylcobinamide-GDP in the cytosol. Adenosyl cobinamide phosphate guanyltransferase (EC 2.7.7.62), no gene assigned.
- Adenosylcobinamide-GDP + alpha-Ribazole ⇌ Calomide + H+ + GMP in the cytosol. Adenosylcobalamin 5'-phosphate synthase (EC 2.7.8.26), encoded by SCJ48591.1.
- 1-Aminopropan-2-ol + ATP + Adenosylcobyric acid → ADP + Phosphate + H+ + Adenosyl cobinamide in the cytosol. adenosylcobyric acid:(R)-1-aminopropan-2-ol ligase (ADP-forming) (EC 6.3.1.10), encoded by SCJ48520.1.
- ATP + Adenosyl cobinamide → ADP + H+ + Adenosyl cobinamide phosphate in the cytosol. Adenosyl cobinamide kinase (EC 2.7.1.156), no gene assigned.
- 2 5-Aminolevulinate → 2 H2O + H+ + Porphobilinogen in the cytosol. 5-aminolevulinate hydro-lyase (adding 5-aminolevulinate and cyclizing; porphobilinogen-forming) (EC 4.2.1.24), encoded by SCJ48754.1.
- 4 Porphobilinogen + H2O → Hydroxymethylbilane + 4 NH3 in the cytosol. porphobilinogen:(4-[2-carboxyethyl]-3-[carboxymethyl]pyrrol-2-yl)methyltransferase (hydrolysing) (EC 2.5.1.61, 4.3.1.8), encoded by SCJ48805.1.
- Hydroxymethylbilane ⇌ UroporphyrinogenIII + H2O in the cytosol. Hydroxymethylbilane hydro-lyase(cyclizing) (EC 4.2.1.75), encoded by SCJ48779.1.
- L-Threonine phosphate + H+ → CO2 + (R)-1-Aminopropan-2-yl phosphate in the cytosol. L-threonine-O-3-phosphate carboxy-lyase (EC 4.1.1.81), encoded by SCJ48497.1.
- Hydrogenobyrinate diamide + H2O + ATP + Co2+ → Cob(II)yrinate diamide + ADP + Phosphate + 2 H+ in the cytosol. hydrogenobyrinic-acid-a,c-diamide:cobalt cobalt-ligase (ADP-forming) (EC 6.6.1.2), encoded by SCJ89852.1.
- Cobinamide + ATP + H+ → Adenosyl cobinamide + Triphosphate in the cytosol. ATP:cobinamide Cobeta-adenosyltransferase (EC 2.5.1.17), encoded by SCJ69117.1.
- Cbl + ATP → Calomide + Triphosphate in the cytosol. ATP:cob(I)alamin Co-beta-adenosyltransferase (EC 2.5.1.17), encoded by SCJ69117.1.
- Cobalt-precorrin 3 + S-Adenosyl-L-methionine ⇌ S-Adenosyl-homocysteine + Cobalt-precorrin 4 in the cytosol. precorrin-3B C17-methyltransferase (EC 2.1.1.131), encoded by SCJ48847.1.
- S-Adenosyl-L-methionine + Cobalt-precorrin 4 ⇌ S-Adenosyl-homocysteine + Cobalt-precorrin 5 + H+ in the cytosol. cobalt-precorrin-4 methyltransferase (EC 2.1.1.133), encoded by SCJ48904.1.
- S-Adenosyl-L-methionine + Cobalt-precorrin 5B ⇌ Cobalt-precorrin 6 + S-Adenosyl-homocysteine + H+ in the cytosol. S-adenosyl-L-methionine:cobalt-precorrin-5B (C1)-methyltransferase (EC 2.1.1.195), encoded by SCJ48955.1 or SCJ89883.1.
- Cobalt-precorrin 6B + S-Adenosyl-L-methionine ⇌ S-Adenosyl-homocysteine + H+ + Cobalt-precorrin 7 in the cytosol. rxn07588 (EC 2.1.1.-, 2.1.1.132), encoded by SCJ48670.1.
- S-Adenosyl-L-methionine + Cobalt-precorrin 7 ⇌ S-Adenosyl-homocysteine + H+ + Cobalt-precorrin 8 in the cytosol. S-adenosyl-L-methionine:cobalt-precorrin-7 C5-methyltransferase (EC 2.1.1.289), encoded by SCJ48670.1.
- S-Adenosyl-L-methionine + Cobalt-precorrin 2 ⇌ Cobalt-factor III + S-Adenosyl-homocysteine + H+ in the cytosol. S-adenosyl-L-methionine:cobalt-factor-II C20-methyltransferase (EC 2.1.1.151), encoded by SCJ48929.1.
- Cobalt-precorrin 8 + 2 H+ ⇌ Cobyrinate in the cytosol. precorrin-8X methylmutase (EC 5.4.1.2, 5.4.99.60), encoded by SCJ48424.1.
- 2 H2O + 2 ATP + 2 L-Glutamine + Cobyrinate → 2 ADP + 2 Phosphate + 2 L-Glutamate + 2 H+ + Cob(II)yrinate diamide in the cytosol. cobyrinate:L-glutamine amido-ligase (ADP-forming) (EC 6.3.5.11), encoded by SCJ48644.1.
- Cobalt-precorrin 7 + S-Adenosyl-L-methionine → CO2 + S-Adenosyl-homocysteine + Cobalt-precorrin 8 in the cytosol. S-adenosyl-L-methionine:precorrin-7 C15-methyltransferase (C-12-decarboxylating) (EC 2.1.1.196), encoded by SCJ48670.1.
- H2O + Cobalt-precorrin 5 ⇌ Cobalt-precorrin 5B + Acetaldehyde in the cytosol. cobalt-precorrin 5A acylhydrolase (EC 3.7.1.12), encoded by SCJ48887.1.
- Precorrin 6B + NADP ⇌ Precorrin 6A + NADPH + H+ in the cytosol. precorrin-6Y:NADP+ oxidoreductase (EC 1.3.1.54), encoded by SCJ48824.1.
- NAD + Precorrin 2 → NADH + 2 H+ + Sirohydrochlorin in the cytosol. S-Adenosyl-L-methionine:uroporphyrin-III C-methyltransferase (EC 1.3.1.76), no gene assigned.
- Co2+ + Sirohydrochlorin ⇌ Cobalt-precorrin 2 + 2 H+ in the cytosol. sirohydrochlorin cobalt-lyase (EC 4.99.1.3), encoded by SCJ48697.1.
- Sirohydrochlorin + Fe2+ → 2 H+ + Siroheme in the cytosol. S-Adenosyl-L-methionine:uroporphyrin-III C-methyltransferase (EC 4.99.1.4), no gene assigned.
- Nicotinate ribonucleotide + Dimethylbenzimidazole → H+ + Niacin + alpha-Ribazole 5'-phosphate in the cytosol. Nicotinate-nucleotide:dimethylbenzimidazole phospho-D-ribosyltransferase (EC 2.4.2.21), no gene assigned.
- alpha-Ribazole 5'-phosphate + H2O → alpha-Ribazole + Phosphate in the cytosol. alpha-ribazole 5-phosphate phosphatase (EC 3.1.3.73), encoded by SCJ48543.1.
- NAD + 7(1)-Hydroxychlorophyll a → NADH + H+ + Chlorophyll b in the cytosol. 7(1)-hydroxychlorophyll-a:NAD+ oxidoreductase (EC 1.1.1.294), no gene assigned.

Genes: SCJ48904.1, SCJ48520.1, SCJ48805.1, SCJ48779.1, SCJ69117.1, SCJ68932.1, SCJ48754.1, SCJ48497.1, SCJ48728.1, SCJ48453.1, SCJ48424.1, SCJ48887.1, SCJ48697.1, SCJ89852.1, SCJ48955.1, SCJ89883.1, SCJ48543.1, SCJ48591.1, SCJ48644.1, SCJ48847.1, SCJ48670.1, SCJ48824.1, SCJ48872.1, SCJ48929.1

Subsystem: Porphyrin and chlorophyll metabolism